ATP-driven transport in an organism or community that the file does not name
Subsystem of SRR9206120.asm1 (Gibbons-Lab/2021_microbiome_course_data), a genome-scale metabolic model of an organism or community that the file does not name. It holds 10 reactions and 7 genes.
The model file names no subsystems; reactions are grouped by the subsystem or pathway that their identifiers have in BiGG, VMH, KEGG or MetaCyc, so a group may be only a fragment of its pathway.

1. L-arginine transport via ABC system (ARGabc), EC 3.6.3.21
   L-Arginine [extracellular space] + ATP [cytosol] + H2O [cytosol] => ADP [cytosol] + L-Arginine [cytosol] + H+ [cytosol] + Phosphate [cytosol]
   Genes: k141_14_14 or k141_41_48 or k141_41_67 or k141_73_38

2. L-asparagine transport via ABC system (ASNabc)
   L-Asparagine [extracellular space] + ATP [cytosol] + H2O [cytosol] => ADP [cytosol] + L-Asparagine [cytosol] + H+ [cytosol] + Phosphate [cytosol]
   Genes: k141_14_14 or k141_41_67 or k141_73_38

3. Glycine transport via ABC system (GLYabc)
   ATP [cytosol] + Glycine [extracellular space] + H2O [cytosol] => ADP [cytosol] + Glycine [cytosol] + H+ [cytosol] + Phosphate [cytosol]
   Genes: k141_14_14 or k141_41_67 or k141_73_38

4. L-lysine transport via ABC system (LYSabc), EC 3.6.3.21
   ATP [cytosol] + H2O [cytosol] + L-Lysine [extracellular space] => ADP [cytosol] + H+ [cytosol] + L-Lysine [cytosol] + Phosphate [cytosol]
   Genes: k141_14_14 or k141_41_67 or k141_73_38

5. NAabc
   ATP [cytosol] + H2O [cytosol] + Sodium [extracellular space] => ADP [cytosol] + H+ [cytosol] + Sodium [cytosol] + Phosphate [cytosol]
   Genes: k141_113_31 or k141_41_115

6. PHEabc
   ATP [cytosol] + H2O [cytosol] + L-Phenylalanine [extracellular space] => ADP [cytosol] + H+ [cytosol] + L-Phenylalanine [cytosol] + Phosphate [cytosol]
   Genes: k141_14_14 or k141_41_67 or k141_73_38

7. L-serine transport via ABC system (SERabc)
   ATP [cytosol] + H2O [cytosol] + L-Serine [extracellular space] => ADP [cytosol] + H+ [cytosol] + Phosphate [cytosol] + L-Serine [cytosol]
   Genes: k141_14_14 or k141_41_67 or k141_73_38

8. L-threonine transport via ABC system (THRabc)
   ATP [cytosol] + H2O [cytosol] + L-Threonine [extracellular space] => ADP [cytosol] + H+ [cytosol] + Phosphate [cytosol] + L-Threonine [cytosol]
   Genes: k141_14_14 or k141_41_67 or k141_47_6 or k141_73_38

9. TRPabc
   ATP [cytosol] + H2O [cytosol] + L-Tryptophan [extracellular space] => ADP [cytosol] + H+ [cytosol] + Phosphate [cytosol] + L-Tryptophan [cytosol]
   Genes: k141_14_14 or k141_41_67 or k141_73_38

10. TYRabc
   ATP [cytosol] + H2O [cytosol] + L-Tyrosine [extracellular space] => ADP [cytosol] + H+ [cytosol] + Phosphate [cytosol] + L-Tyrosine [cytosol]
   Genes: k141_14_14 or k141_41_67 or k141_73_38

Genes: k141_14_14, k141_41_48, k141_41_67, k141_73_38, k141_113_31, k141_41_115, k141_47_6